One subsystem of Generated by homology with MetaCyc database (JunGeng/Microbiota-D3), a genome-scale metabolic model of Clostridium sp. HGF2: 4 reactions and 3 genes.

reaction | equation | compartment | EC | gene rule | PMID
fumarase;fumarate hydratase;fumarase C;fumarase A;fumarase B | (S)-malate <-> fumarate + H2O | system | 4.2.1.2 | WP_008819108.1 | -
citrate synthase | acetyl-CoA + oxaloacetate + H2O -> citrate + CoA + H+ | system | 2.3.3.16, 2.3.3.1 | WP_008817817.1 | -
citrate hydro-lyase;citrate dehydratase;citrate hydro-lyase (cis-aconitate-forming);aconitase;aconitate hydratase;Cytoplasmic aconitate hydratase | citrate <-> cis-aconitate + H2O | system | - | WP_009588248.1 | -
D-threo-isocitrate hydro-lyase (cis-aconitate-forming);aconitate hydratase;aconitase | cis-aconitate + H2O <-> D-threo-isocitrate | system | - | WP_009588248.1 | -

Genes: WP_008819108.1, WP_008817817.1, WP_009588248.1

Subsystem: TCA cycle I (prokaryotic)